Organism: Saccharomyces cerevisiae S288C
Source: YMDB

## Reactions of these enzymes among the pathway's metabolites
1. CDP-DG(16:0/16:0) + Glycerol 3-phosphate => PGP(16:0/16:0) + hydron + Cytidine monophosphate; enzyme: CDP-diacylglycerol--glycerol-3-phosphate 3-phosphatidyltransferase (PGS1)
2. PGP(16:0/16:0) + water => phosphate + PG(16:0/16:0); enzyme: Phosphatidylglycerophosphatase GEP4, mitochondrial (GEP4)
3. PG(16:0/16:0) + CDP-DG(16:0/16:0) => Cytidine monophosphate + Hydrogen Ion + CL(10:0/16:1(11Z)/22:1(11Z)/22:1(9Z)); enzyme: Cardiolipin synthase (CRD1)
4. CL(10:0/16:1(11Z)/22:1(11Z)/22:1(9Z)) => 1-MLCL(0:0/16:0/16:0/16:0); enzyme: Cld1p (N1P9W4)
5. PA(10:0/16:1(11Z)) + Hydrogen Ion + Cytidine triphosphate => Pyrophosphate + CDP-DG(10:0/16:1(11Z)); enzyme: Phosphatidate cytidylyltransferase (CDS1), Phosphatidate cytidylyltransferase, mitochondrial (TAM41)
6. CDP-DG(10:0/16:1(11Z)) + Glycerol 3-phosphate => PGP(16:0/16:0) + Hydrogen Ion + Cytidine monophosphate; enzyme: CDP-diacylglycerol--glycerol-3-phosphate 3-phosphatidyltransferase (PGS1)
7. 2-MLCL(16:0/16:0/16:0/0:0) => CL(10:0/16:1(11Z)/22:1(11Z)/22:1(9Z)); enzyme: Taz1p (N1NWI7)

## Proteins
Probable 1-acyl-sn-glycerol-3-phosphate acyltransferase (SLC1, YDL052C, P33333); Glycerol-3-phosphate O-acyltransferase 1 (GPT1, YBL011W, P32784); Glycerol-3-phosphate O-acyltransferase 2 (GPT2, YKR067W, P36148); Lysophospholipid acyltransferase (ALE1, YOR175C, Q08548); CDP-diacylglycerol--glycerol-3-phosphate 3-phosphatidyltransferase (PGS1, YCL004W, P25578); Phosphatidate cytidylyltransferase (CDS1, YBR029C, P38221); Cardiolipin synthase (CRD1, YDL142C, Q07560); Lipase 5 (TGL5, YOR081C, Q12043); Lipase 4 (TGL4, YKR089C, P36165); Phosphatidylglycerophosphatase GEP4, mitochondrial (GEP4, YHR100C, P38812); Taz1p (N1NWI7); Cld1p (N1P9W4); Mitochondrial distribution and morphology protein 35 (MDM35, YKL053C-A, O60200); Mitochondrial distribution and morphology protein 10 (MDM10, YAL010C, P18409); Maintenance of mitochondrial morphology protein 1 (MMM1, YLL006W, P41800); Mitochondrial distribution and morphology protein 34 (MDM34, YGL219C, P53083); Phosphatidate cytidylyltransferase, mitochondrial (TAM41, YGR046W, P53230); Protein UPS1, mitochondrial (UPS1, YLR193C, Q05776); Lysophosphatidic acid:oleoyl-CoA acyltransferase 1 (LOA1, YPR139C, Q06508); Mitochondrial distribution and morphology protein 12 (MDM12, YOL009C, Q92328)

## Metabolites
Coenzyme A; Glycerol 3-phosphate; Pyrophosphate; LPA(16:0/0:0); Cytidine triphosphate; Palmityl-CoA; Dihydroxyacetone phosphate; Cytidine monophosphate; NADPH; NADP; hexadec-2-enoyl-CoA; palmitoyl-CoA; hydron; water; phosphate; PA(16:0/16:1(9Z)); CL(10:0/16:1(11Z)/22:1(11Z)/22:1(9Z)); 1-MLCL(0:0/16:0/16:0/16:0); 2-MLCL(16:0/16:0/16:0/0:0); CDP-DG(10:0/16:1(11Z)); CDP-DG(16:0/16:0); PA(10:0/16:1(11Z)); PGP(16:0/16:0); PG(16:0/16:0); Glycerone phosphate

Pathway: Cardiolipin Biosynthesis CL(10:0/16:1(11Z)/22:1(11Z)/22:1(9Z)) (PW005458)